Citrate cycle (TCA cycle) in Rothia mucilaginosa DY-18
Subsystem of KBase model GCF_000011025.1, a genome-scale metabolic model of Rothia mucilaginosa DY-18. It holds 6 reactions and 4 genes.
The model file names no subsystems; reactions are grouped by the subsystem or pathway that their identifiers have in BiGG, VMH, KEGG or MetaCyc, so a group may be only a fragment of its pathway.

reaction | equation | compartment | EC | gene rule | PMID
Succinate:CoA ligase (ADP-forming) | ATP + CoA + Succinate <-> ADP + Phosphate + Succinyl-CoA | cytosol | 6.2.1.5 | RMDY18_RS01215 and RMDY18_RS01220 | -
succinyl-CoA:enzyme N6-(dihydrolipoyl)lysine S-succinyltransferase | Succinyl-CoA + Dihydrolipoamide <-> CoA + S-Succinyldihydrolipoamide | cytosol | 2.3.1.61 | RMDY18_RS03125 | -
3-Carboxy-1-hydroxypropyl-ThPP:lipoamde | Lipoamide + 3-Carboxy-1-hydroxypropyl-ThPP <-> TPP + S-Succinyldihydrolipoamide | cytosol | 1.2.4.2 | RMDY18_RS03125 | -
2-Oxoglutarate:Thiamin diphosphate 2-oxidoreductase(decarboxylating | 2-Oxoglutarate + TPP + H+ -> CO2 + 3-Carboxy-1-hydroxypropyl-ThPP | cytosol | 1.2.4.2 | RMDY18_RS03125 | -
(S)-malate hydro-lyase (fumarate-forming) | L-Malate <-> H2O + Fumarate | cytosol | 4.2.1.2 | RMDY18_RS07125 | -
Pyruvate:carbon-dioxide ligase (ADP-forming) | ATP + Pyruvate + H2CO3 -> ADP + Phosphate + Oxaloacetate + H+ | cytosol | 6.4.1.1 | - | -

Genes: RMDY18_RS03125, RMDY18_RS01215, RMDY18_RS01220, RMDY18_RS07125